A KEGG organism pathway
Organism: Pyrococcus furiosus COM1 (Prokaryotes > Archaea > Methanobacteriota > Pyrococcus)
The steps and any description are KEGG's general ones. This genome's genes are matched to them by orthology.

## Reaction sequence 1 (genes listed for only part of it)
1) Pyruvate => (R)-2-Methylmalate. Reaction R07399. No gene is listed for this step.
2) (R)-2-Methylmalate <=> 2-Methylmaleate. (R)-2-Methylmalate <=> 2-Methylmaleate + H2O (R03896, EC 4.2.1.35). Catalysed by 3-isopropylmalate/(R)-2-methylmalate dehydratase large subunit: PFC_03910, PFC_10210; 3-isopropylmalate/(R)-2-methylmalate dehydratase small subunit: leuD (PFC_03915), leuD (PFC_10205).
3) 2-Methylmaleate <=> D-erythro-3-Methylmalate. 2-Methylmaleate + H2O <=> D-erythro-3-Methylmalate (R03898, EC 4.2.1.35). Catalysed by 3-isopropylmalate/(R)-2-methylmalate dehydratase large subunit: PFC_03910, PFC_10210; 3-isopropylmalate/(R)-2-methylmalate dehydratase small subunit: leuD.
4) D-erythro-3-Methylmalate <=> 2-Oxobutanoate. 2-Oxobutanoate + CO2 + NADH + H+ <=> D-erythro-3-Methylmalate + NAD+ (R00994, EC 1.1.1.85). Catalysed by 3-isopropylmalate dehydrogenase: PFC_03920.

## Further reactions
* Pyruvate => (S)-2-Acetolactate. (S)-2-Acetolactate + CO2 <=> 2 Pyruvate (R00226, EC 2.2.1.6). Catalysed by acetolactate synthase I/II/III large subunit: PFC_03895; acetolactate synthase I/III small subunit: PFC_05725.

The pathway described above: C5-Branched dibasic acid metabolism - Pyrococcus furiosus COM1
KEGG pathway pfi00660
Class: Metabolism > Carbohydrate metabolism
